# Purine metabolism - Ensifer adhaerens Casida A
KEGG pathway eah00230
Organism: Ensifer adhaerens Casida A (Prokaryotes > Bacteria > Alphaproteobacteria > Ensifer)
Derived from the reference map by orthology, which does not show that the pathway is active here.
Class: Metabolism > Nucleotide metabolism

De novo purine biosynthesis, PRPP + glutamine => IMP (module M00048, complete in this genome)
1) 5-Phospho-alpha-D-ribose 1-diphosphate + L-Glutamine => 5-Phosphoribosylamine. 5-Phosphoribosylamine + Diphosphate + L-Glutamate <=> L-Glutamine + 5-Phospho-alpha-D-ribose 1-diphosphate + H2O (R01072, EC 2.4.2.14). Catalysed by amidophosphoribosyltransferase: FA04_04240.
2) 5-Phosphoribosylamine => 5'-Phosphoribosylglycinamide. ATP + 5-Phosphoribosylamine + Glycine <=> ADP + Orthophosphate + 5'-Phosphoribosylglycinamide (R04144, EC 6.3.4.13). Catalysed by phosphoribosylamine---glycine ligase: FA04_02430.
3) 5'-Phosphoribosylglycinamide => 5'-Phosphoribosyl-N-formylglycinamide. 10-Formyltetrahydrofolate + 5'-Phosphoribosylglycinamide <=> Tetrahydrofolate + 5'-Phosphoribosyl-N-formylglycinamide (R04325, EC 2.1.2.2). Catalysed by phosphoribosylglycinamide formyltransferase 1: FA04_04550, FA04_12710.
4) 5'-Phosphoribosyl-N-formylglycinamide => 2-(Formamido)-N1-(5'-phosphoribosyl)acetamidine. ATP + 5'-Phosphoribosyl-N-formylglycinamide + L-Glutamine + H2O <=> ADP + Orthophosphate + 2-(Formamido)-N1-(5'-phosphoribosyl)acetamidine + L-Glutamate (R04463, EC 6.3.5.3). Catalysed by phosphoribosylformylglycinamidine synthase subunit PurS: FA04_07620; phosphoribosylformylglycinamidine synthase subunit PurQ / glutaminase: FA04_07625; phosphoribosylformylglycinamidine synthase subunit PurL: FA04_07650.
5) 2-(Formamido)-N1-(5'-phosphoribosyl)acetamidine => Aminoimidazole ribotide. ATP + 2-(Formamido)-N1-(5'-phosphoribosyl)acetamidine <=> ADP + Orthophosphate + Aminoimidazole ribotide (R04208, EC 6.3.3.1). Catalysed by phosphoribosylformylglycinamidine cyclo-ligase: FA04_04555.
6) Aminoimidazole ribotide => 5-Carboxyamino-1-(5-phospho-D-ribosyl)imidazole. ATP + Aminoimidazole ribotide + HCO3- <=> ADP + Orthophosphate + 5-Carboxyamino-1-(5-phospho-D-ribosyl)imidazole (R07404, EC 6.3.4.18). Catalysed by 5-(carboxyamino)imidazole ribonucleotide synthase: FA04_15100.
7) 5-Carboxyamino-1-(5-phospho-D-ribosyl)imidazole <=> 1-(5-Phospho-D-ribosyl)-5-amino-4-imidazolecarboxylate (R07405, EC 5.4.99.18). Catalysed by 5-(carboxyamino)imidazole ribonucleotide mutase: FA04_15095.
8) 1-(5-Phospho-D-ribosyl)-5-amino-4-imidazolecarboxylate <=> 1-(5'-Phosphoribosyl)-5-amino-4-(N-succinocarboxamide)-imidazole. ATP + 1-(5-Phospho-D-ribosyl)-5-amino-4-imidazolecarboxylate + L-Aspartate <=> ADP + Orthophosphate + 1-(5'-Phosphoribosyl)-5-amino-4-(N-succinocarboxamide)-imidazole (R04591, EC 6.3.2.6). Catalysed by phosphoribosylaminoimidazole-succinocarboxamide synthase: FA04_07305, FA04_07615.
9) 1-(5'-Phosphoribosyl)-5-amino-4-(N-succinocarboxamide)-imidazole <=> 1-(5'-Phosphoribosyl)-5-amino-4-imidazolecarboxamide. 1-(5'-Phosphoribosyl)-5-amino-4-(N-succinocarboxamide)-imidazole <=> Fumarate + 1-(5'-Phosphoribosyl)-5-amino-4-imidazolecarboxamide (R04559, EC 4.3.2.2). Catalysed by adenylosuccinate lyase: FA04_07585.
10) 1-(5'-Phosphoribosyl)-5-amino-4-imidazolecarboxamide => 1-(5'-Phosphoribosyl)-5-formamido-4-imidazolecarboxamide. 10-Formyltetrahydrofolate + 1-(5'-Phosphoribosyl)-5-amino-4-imidazolecarboxamide <=> Tetrahydrofolate + 1-(5'-Phosphoribosyl)-5-formamido-4-imidazolecarboxamide (R04560, EC 2.1.2.3). Catalysed by phosphoribosylaminoimidazolecarboxamide formyltransferase / IMP cyclohydrolase: FA04_17610.
11) 1-(5'-Phosphoribosyl)-5-formamido-4-imidazolecarboxamide <=> IMP. IMP + H2O <=> 1-(5'-Phosphoribosyl)-5-formamido-4-imidazolecarboxamide (R01127, EC 3.5.4.10). Catalysed by phosphoribosylaminoimidazolecarboxamide formyltransferase / IMP cyclohydrolase: FA04_17610.

Adenine ribonucleotide degradation, AMP => Urate (module M00958, complete in this genome)
1) AMP => IMP. Reaction R00181. No gene is listed for this step.
2) IMP => Inosine. IMP + H2O <=> Inosine + Orthophosphate (R01126, EC 3.1.3.5). Catalysed by 5'/3'-nucleotidase: FA04_06495; 5'-nucleotidase / UDP-sugar diphosphatase: FA04_15195.
3) From the substrate of step 1: AMP => Adenosine. AMP + H2O <=> Adenosine + Orthophosphate (R00183, EC 3.1.3.5). Catalysed by 5'/3'-nucleotidase: FA04_06495; 5'-nucleotidase / UDP-sugar diphosphatase: FA04_15195.
4) Adenosine => Inosine. Adenosine + H2O <=> Inosine + Ammonia (R01560, EC 3.5.4.4). Catalysed by adenosine deaminase: FA04_18170; purine-nucleoside/S-methyl-5'-thioadenosine phosphorylase / adenosine deaminase: FA04_11985.
5) Inosine <=> Hypoxanthine. Inosine + Orthophosphate <=> Hypoxanthine + alpha-D-Ribose 1-phosphate (R01863, EC 2.4.2.1). Catalysed by purine-nucleoside phosphorylase: FA04_18150; purine-nucleoside/S-methyl-5'-thioadenosine phosphorylase / adenosine deaminase: FA04_11985.
6) Hypoxanthine => Xanthine. Hypoxanthine + NAD+ + H2O <=> Xanthine + NADH + H+ (R01768, EC 1.17.1.4). Catalysed by xanthine dehydrogenase molybdenum-binding subunit: FA04_29670; xanthine dehydrogenase small subunit: FA04_12435, FA04_22145; xanthine dehydrogenase large subunit: FA04_12440, FA04_22150.
7) Xanthine => Urate. Xanthine + NAD+ + H2O <=> Urate + NADH + H+ (R02103, EC 1.17.1.4). Catalysed by xanthine dehydrogenase molybdenum-binding subunit: FA04_29670; xanthine dehydrogenase small subunit: FA04_12435, FA04_22145; xanthine dehydrogenase large subunit: FA04_12440, FA04_22150.

Guanine ribonucleotide biosynthesis, IMP => GDP,GTP (module M00050, complete in this genome)
1) IMP => Xanthosine 5'-phosphate. IMP + NAD+ + H2O <=> Xanthosine 5'-phosphate + NADH + H+ (R01130, EC 1.1.1.205). Catalysed by IMP dehydrogenase: FA04_01945.
2) Xanthosine 5'-phosphate => GMP. ATP + Xanthosine 5'-phosphate + Ammonia <=> AMP + Diphosphate + GMP (R01230, EC 6.3.5.2). Catalysed by GMP synthase (glutamine-hydrolysing): FA04_16685, FA04_19325, FA04_23075. Alternatively: ATP + Xanthosine 5'-phosphate + L-Glutamine + H2O <=> AMP + Diphosphate + GMP + L-Glutamate (R01231, EC 6.3.5.2). Catalysed by GMP synthase (glutamine-hydrolysing): FA04_16685, FA04_19325, FA04_23075.
3) GMP <=> GDP. ATP + GMP <=> ADP + GDP (R00332, EC 2.7.4.8). Catalysed by guanylate kinase: FA04_04355.
4) GDP <=> GTP. ATP + GDP <=> ADP + GTP (R00330, EC 2.7.4.6). Catalysed by nucleoside-diphosphate kinase: FA04_04455.

Adenine ribonucleotide biosynthesis, IMP => ADP,ATP (module M00049, complete in this genome)
1) IMP => N6-(1,2-Dicarboxyethyl)-AMP. GTP + IMP + L-Aspartate <=> GDP + Orthophosphate + N6-(1,2-Dicarboxyethyl)-AMP (R01135, EC 6.3.4.4). Catalysed by adenylosuccinate synthase: FA04_14455.
2) N6-(1,2-Dicarboxyethyl)-AMP => AMP. N6-(1,2-Dicarboxyethyl)-AMP <=> Fumarate + AMP (R01083, EC 4.3.2.2). Catalysed by adenylosuccinate lyase: FA04_07585.
3) AMP <=> ADP. ATP + AMP <=> 2 ADP (R00127, EC 2.7.4.3). Catalysed by adenylate kinase: FA04_05600.
4) ADP <=> ATP. ATP + NDP <=> ADP + Nucleoside triphosphate (R00331, EC 2.7.4.6). Catalysed by nucleoside-diphosphate kinase: FA04_04455.

Deoxyribonucleotide biosynthesis, ADP/GDP/CDP/UDP => dATP/dGTP/dCTP/dUTP (module M00053, complete in this genome)
1) ADP => dADP. dADP + Thioredoxin disulfide + H2O <=> Thioredoxin + ADP (R02017, EC 1.17.4.1). Catalysed by ribonucleoside-diphosphate reductase alpha chain: FA04_07105, FA04_26405; ribonucleoside-diphosphate reductase beta chain: FA04_26410.
2) dADP <=> dATP. ATP + dADP <=> ADP + dATP (R01137, EC 2.7.4.6). Catalysed by nucleoside-diphosphate kinase: FA04_04455.
3) New starting compound: GDP => dGDP. dGDP + Thioredoxin disulfide + H2O <=> GDP + Thioredoxin (R02019, EC 1.17.4.1). Catalysed by ribonucleoside-diphosphate reductase alpha chain: FA04_07105, FA04_26405; ribonucleoside-diphosphate reductase beta chain: FA04_26410.
4) dGDP <=> dGTP. ATP + dGDP <=> ADP + dGTP (R01857, EC 2.7.4.6). Catalysed by nucleoside-diphosphate kinase: FA04_04455.
5) New starting compound: CDP => dCDP. dCDP + Thioredoxin disulfide + H2O <=> Thioredoxin + CDP (R02024, EC 1.17.4.1). Catalysed by ribonucleoside-diphosphate reductase alpha chain: FA04_07105, FA04_26405; ribonucleoside-diphosphate reductase beta chain: FA04_26410.
6) dCDP => dCTP. ATP + dCDP <=> ADP + dCTP (R02326, EC 2.7.4.6). Catalysed by nucleoside-diphosphate kinase: FA04_04455.
7) New starting compound: UDP => dUDP. dUDP + Thioredoxin disulfide + H2O <=> Thioredoxin + UDP (R02018, EC 1.17.4.1). Catalysed by ribonucleoside-diphosphate reductase alpha chain: FA04_07105, FA04_26405; ribonucleoside-diphosphate reductase beta chain: FA04_26410.
8) dUDP => dUTP. ATP + dUDP <=> ADP + dUTP (R02331, EC 2.7.4.6). Catalysed by nucleoside-diphosphate kinase: FA04_04455.

Guanine ribonucleotide degradation, GMP => Urate (module M00959, complete in this genome)
1) GMP => Guanosine. GMP + H2O <=> Guanosine + Orthophosphate (R01227, EC 3.1.3.5). Catalysed by 5'/3'-nucleotidase: FA04_06495; 5'-nucleotidase / UDP-sugar diphosphatase: FA04_15195.
2) Guanosine <=> Guanine. Guanosine + Orthophosphate <=> Guanine + alpha-D-Ribose 1-phosphate (R02147, EC 2.4.2.1). Catalysed by purine-nucleoside phosphorylase: FA04_18150; purine-nucleoside/S-methyl-5'-thioadenosine phosphorylase / adenosine deaminase: FA04_11985.
3) Guanine => Xanthine. Guanine + H2O <=> Xanthine + Ammonia (R01676, EC 3.5.4.3). Catalysed by guanine deaminase: FA04_12460, FA04_19690, FA04_22185.
4) Xanthine => Urate. Reaction R02103 (FA04_29670, FA04_12435, FA04_22145, FA04_12440, FA04_22150), as in step 7 of module M00958.

Purine degradation, xanthine => urea (module M00546, partly present)
1) Xanthine => Urate. Reaction R02103 (FA04_29670, FA04_12435, FA04_22145, FA04_12440, FA04_22150), as in step 7 of module M00958.
2) Urate => 5-Hydroxyisourate. Urate + NADH + H+ + Oxygen <=> 5-Hydroxyisourate + NAD+ + H2O (R09514, EC 1.14.13.113). Catalysed by FAD-dependent urate hydroxylase: FA04_25650.
3) 5-Hydroxyisourate => 5-Hydroxy-2-oxo-4-ureido-2,5-dihydro-1H-imidazole-5-carboxylate. 5-Hydroxyisourate + H2O <=> 5-Hydroxy-2-oxo-4-ureido-2,5-dihydro-1H-imidazole-5-carboxylate (R06601, EC 3.5.2.17). Catalysed by 5-hydroxyisourate hydrolase: FA04_12475, FA04_22140.
4) 5-Hydroxy-2-oxo-4-ureido-2,5-dihydro-1H-imidazole-5-carboxylate => (S)-Allantoin. Reaction R06604. No gene is listed for this step.
5) (S)-Allantoin <=> Allantoate. (S)-Allantoin + H2O <=> Allantoate (R02425, EC 3.5.2.5). Catalysed by allantoinase: FA04_11360; allantoinase: FA04_12490, FA04_22135.
6) Allantoate <=> Urea. Allantoate + H2O <=> (S)-Ureidoglycolate + Urea (R02422, EC 3.5.3.4). Catalysed by allantoicase: FA04_22130.

Further reactions
* D-Ribose 5-phosphate => 5-Phospho-alpha-D-ribose 1-diphosphate. ATP + D-Ribose 5-phosphate <=> AMP + 5-Phospho-alpha-D-ribose 1-diphosphate (R01049, EC 2.7.6.1). Catalysed by ribose-phosphate pyrophosphokinase: FA04_03140, FA04_12000.
* 1-(5'-Phosphoribosyl)-5-amino-4-imidazolecarboxamide <=> 5-Amino-4-imidazolecarboxyamide. 1-(5'-Phosphoribosyl)-5-amino-4-imidazolecarboxamide + Diphosphate <=> 5-Amino-4-imidazolecarboxyamide + 5-Phospho-alpha-D-ribose 1-diphosphate (R04378, EC 2.4.2.7). Catalysed by adenine phosphoribosyltransferase: FA04_12110.
* AMP => Adenine. AMP + H2O <=> Adenine + D-Ribose 5-phosphate (R00182, EC 3.2.2.4). Catalysed by AMP nucleosidase: FA04_03890.
* Adenine => Hypoxanthine. Adenine + H2O <=> Hypoxanthine + Ammonia (R01244, EC 3.5.4.2). Catalysed by adenine deaminase: FA04_12355, FA04_20985, FA04_20995, FA04_21980, FA04_27335.
* Hypoxanthine => IMP. IMP + Diphosphate <=> Hypoxanthine + 5-Phospho-alpha-D-ribose 1-diphosphate (R01132, EC 2.4.2.8). Catalysed by hypoxanthine phosphoribosyltransferase: FA04_14100.
* Adenine <=> Deoxyadenosine. Deoxyadenosine + Orthophosphate <=> Adenine + 2-Deoxy-D-ribose 1-phosphate (R02557, EC 2.4.2.1). Catalysed by purine-nucleoside phosphorylase: FA04_18150.
* dAMP <=> dADP. ATP + dAMP <=> ADP + dADP (R01547, EC 2.7.4.3). Catalysed by adenylate kinase: FA04_05600.
* dAMP <=> Deoxyadenosine. dAMP + H2O <=> Deoxyadenosine + Orthophosphate (R02088, EC 3.1.3.5, 3.1.3.89). Catalysed by 5'/3'-nucleotidase: FA04_06495; 5'-nucleotidase: FA04_04135; 5'-nucleotidase / UDP-sugar diphosphatase: FA04_15195.
* Deoxyadenosine => Deoxyinosine. Deoxyadenosine + H2O <=> Deoxyinosine + Ammonia (R02556, EC 3.5.4.4). Catalysed by adenosine deaminase: FA04_18170.
* Deoxyinosine <=> Hypoxanthine. Deoxyinosine + Orthophosphate <=> Hypoxanthine + 2-Deoxy-D-ribose 1-phosphate (R02748, EC 2.4.2.1). Catalysed by purine-nucleoside phosphorylase: FA04_18150.
* AMP <=> Adenine. AMP + Diphosphate <=> Adenine + 5-Phospho-alpha-D-ribose 1-diphosphate (R00190, EC 2.4.2.7). Catalysed by adenine phosphoribosyltransferase: FA04_12110.
* Adenosine <=> Adenine. Adenosine + Orthophosphate <=> Adenine + alpha-D-Ribose 1-phosphate (R01561, EC 2.4.2.1). Catalysed by purine-nucleoside phosphorylase: FA04_18150; purine-nucleoside/S-methyl-5'-thioadenosine phosphorylase / adenosine deaminase: FA04_11985.
* Xanthine => Xanthosine 5'-phosphate. Xanthosine 5'-phosphate + Diphosphate <=> Xanthine + 5-Phospho-alpha-D-ribose 1-diphosphate (R02142, EC 2.4.2.22, 2.4.2.8). Catalysed by hypoxanthine phosphoribosyltransferase: FA04_14100; xanthine phosphoribosyltransferase: FA04_06910.
* Xanthosine 5'-phosphate => Xanthosine. Xanthosine 5'-phosphate + H2O <=> Xanthosine + Orthophosphate (R02719, EC 3.1.3.5). Catalysed by 5'/3'-nucleotidase: FA04_06495; 5'-nucleotidase / UDP-sugar diphosphatase: FA04_15195.
* Xanthosine <=> Xanthine. Xanthosine + Orthophosphate <=> Xanthine + alpha-D-Ribose 1-phosphate (R02297, EC 2.4.2.1). Catalysed by purine-nucleoside phosphorylase: FA04_18150.
* (S)-Allantoin <=> (R)(-)-Allantoin (R03925, EC 5.1.99.3). Catalysed by allantoin racemase: FA04_23850, FA04_26380.
* (S)-Ureidoglycine => (S)-Ureidoglycolate. (S)-Ureidoglycine + H2O <=> (S)-Ureidoglycolate + Ammonia (R05554, EC 3.5.3.26). Catalysed by (S)-ureidoglycine aminohydrolase: FA04_23835.
* (S)-Ureidoglycolate <=> Urea + Glyoxylate. (S)-Ureidoglycolate <=> Glyoxylate + Urea (R00776, EC 4.3.2.3). Catalysed by ureidoglycolate lyase: FA04_12480, FA04_22125, FA04_29970.
* Urea => HCO3- + Ammonia. Urea + 2 H2O <=> HCO3- + 2 Ammonia (R13420, EC 3.5.1.5). Catalysed by urease subunit alpha: FA04_13130; urease subunit beta: FA04_13145; urease subunit gamma: FA04_13150.
* ATP => AMP. ATP + H2O <=> AMP + Diphosphate (R00087, EC 3.6.1.9). Catalysed by nucleoside triphosphate diphosphatase: FA04_06140.
* ATP => 3',5'-Cyclic AMP. ATP <=> 3',5'-Cyclic AMP + Diphosphate (R00089, EC 4.6.1.1). Catalysed by adenylate cyclase: FA04_00505, FA04_01735, FA04_04595, FA04_08360, FA04_08365, FA04_09630, FA04_09780, FA04_09885, FA04_10755, FA04_13020, FA04_15015, FA04_16160, FA04_19825, FA04_19995, FA04_21760, FA04_25385, FA04_26010, FA04_27510, FA04_29755, FA04_33375.
* 3',5'-Cyclic AMP => AMP. 3',5'-Cyclic AMP + H2O <=> AMP (R00191, EC 3.1.4.53). Catalysed by 3',5'-cyclic-AMP phosphodiesterase: FA04_00485.
* Guanine => GMP. GMP + Diphosphate <=> Guanine + 5-Phospho-alpha-D-ribose 1-diphosphate (R01229, EC 2.4.2.22, 2.4.2.8). Catalysed by hypoxanthine phosphoribosyltransferase: FA04_14100; xanthine phosphoribosyltransferase: FA04_06910.
* dGTP => dGMP. dGTP + H2O <=> dGMP + Diphosphate (R01855, EC 3.6.1.-). Catalysed by XTP/dITP diphosphohydrolase: FA04_00050.
* dGMP <=> Deoxyguanosine. dGMP + H2O <=> Deoxyguanosine + Orthophosphate (R01968, EC 3.1.3.5, 3.1.3.89). Catalysed by 5'/3'-nucleotidase: FA04_06495; 5'-nucleotidase: FA04_04135; 5'-nucleotidase / UDP-sugar diphosphatase: FA04_15195.
* dGMP <=> dGDP. ATP + dGMP <=> ADP + dGDP (R02090, EC 2.7.4.8). Catalysed by guanylate kinase: FA04_04355.
* N6-Succino-2-amino-2'-deoxyadenylate => dZMP. N6-Succino-2-amino-2'-deoxyadenylate <=> dZMP + Fumarate (R12851, EC 4.3.2.2). Catalysed by adenylosuccinate lyase: FA04_07585.
* dZMP => dZDP. dZMP + ATP <=> dZDP + ADP (R12852, EC 2.7.4.8). Catalysed by guanylate kinase: FA04_04355.
* dZDP => dZTP. dZDP + ATP <=> dZTP + ADP (R12853, EC 2.7.4.6). Catalysed by nucleoside-diphosphate kinase: FA04_04455.
* Deoxyguanosine <=> Guanine. Deoxyguanosine + Orthophosphate <=> Guanine + 2-Deoxy-D-ribose 1-phosphate (R01969, EC 2.4.2.1). Catalysed by purine-nucleoside phosphorylase: FA04_18150.
* dGTP => Deoxyguanosine. dGTP + H2O <=> Deoxyguanosine + Triphosphate (R01856, EC 3.1.5.1). Catalysed by dGTPase: FA04_06440.
* GTP => GMP. GTP + H2O <=> GMP + Diphosphate (R00426, EC 3.6.1.9). Catalysed by nucleoside triphosphate diphosphatase: FA04_06140.
* GTP => Guanosine 3'-diphosphate 5'-triphosphate. ATP + GTP <=> AMP + Guanosine 3'-diphosphate 5'-triphosphate (R00429, EC 2.7.6.5). Catalysed by GTP diphosphokinase / guanosine-3',5'-bis(diphosphate) 3'-diphosphatase: FA04_03975.
* Guanosine 3'-diphosphate 5'-triphosphate <=> Guanosine 3',5'-bis(diphosphate). Guanosine 3'-diphosphate 5'-triphosphate + H2O <=> Guanosine 3',5'-bis(diphosphate) + Orthophosphate (R03409, EC 3.6.1.11, 3.6.1.40). Catalysed by exopolyphosphatase / guanosine-5'-triphosphate,3'-diphosphate pyrophosphatase: FA04_01915, FA04_04575.
* Guanosine 3',5'-bis(diphosphate) <=> GDP. Guanosine 3',5'-bis(diphosphate) + H2O <=> GDP + Diphosphate (R00336, EC 3.1.7.2). Catalysed by GTP diphosphokinase / guanosine-3',5'-bis(diphosphate) 3'-diphosphatase: FA04_03975.
* GTP => 3',5'-Cyclic GMP. GTP <=> 3',5'-Cyclic GMP + Diphosphate (R00434, EC 4.6.1.1). Catalysed by adenylate cyclase: FA04_00505, FA04_01735, FA04_04595, FA04_08360, FA04_08365, FA04_09630, FA04_09780, FA04_09885, FA04_10755, FA04_13020, FA04_15015, FA04_16160, FA04_19825, FA04_19995, FA04_21760, FA04_25385, FA04_26010, FA04_27510, FA04_29755, FA04_33375.
* IDP <=> ITP. ATP + IDP <=> ADP + ITP (R00722, EC 2.7.4.6). Catalysed by nucleoside-diphosphate kinase: FA04_04455.
* ITP => IMP. ITP + H2O <=> IMP + Diphosphate (R00720, EC 3.6.1.66). Catalysed by XTP/dITP diphosphohydrolase: FA04_00050; nucleoside triphosphate diphosphatase: FA04_06140.
* alpha-D-Ribose 1-phosphate <=> D-Ribose 5-phosphate (R01057, EC 5.4.2.2, 5.4.2.7). Catalysed by phosphoglucomutase: FA04_15415; phosphopentomutase: FA04_18175.
* XTP => Xanthosine 5'-phosphate. XTP + H2O <=> Xanthosine 5'-phosphate + Diphosphate (R02720, EC 3.6.1.66). Catalysed by XTP/dITP diphosphohydrolase: FA04_00050.
* dIDP <=> dITP. ATP + dIDP <=> ADP + dITP (R03530, EC 2.7.4.6). Catalysed by nucleoside-diphosphate kinase: FA04_04455.
* dITP => 2'-Deoxyinosine 5'-phosphate. dITP + H2O <=> 2'-Deoxyinosine 5'-phosphate + Diphosphate (R03531, EC 3.6.1.66). Catalysed by XTP/dITP diphosphohydrolase: FA04_00050.
* 2',3'-Cyclic AMP => 3'-AMP. 2',3'-Cyclic AMP + H2O <=> 3'-AMP (R03537, EC 3.1.4.16). Catalysed by 2',3'-cyclic-nucleotide 2'-phosphodiesterase / 3'-nucleotidase: cpdB (FA04_06970); 2',3'-cyclic-nucleotide 2'-phosphodiesterase: FA04_14935.
* 3'-AMP => Adenosine. 3'-AMP + H2O <=> Adenosine + Orthophosphate (R01562, EC 3.1.3.6). Catalysed by 2',3'-cyclic-nucleotide 2'-phosphodiesterase / 3'-nucleotidase: cpdB; 5'/3'-nucleotidase: FA04_06495.
* 2',3'-Cyclic GMP => Guanosine 3'-phosphate. 2',3'-Cyclic GMP + H2O <=> Guanosine 3'-phosphate (R05135, EC 3.1.4.16). Catalysed by 2',3'-cyclic-nucleotide 2'-phosphodiesterase / 3'-nucleotidase: cpdB; 2',3'-cyclic-nucleotide 2'-phosphodiesterase: FA04_14935.
* Guanosine 3'-phosphate => Guanosine. Guanosine 3'-phosphate + H2O <=> Guanosine + Orthophosphate (R02148, EC 3.1.3.6). Catalysed by 2',3'-cyclic-nucleotide 2'-phosphodiesterase / 3'-nucleotidase: cpdB; 5'/3'-nucleotidase: FA04_06495.
* Sulfate => Adenylyl sulfate. ATP + Sulfate <=> Diphosphate + Adenylyl sulfate (R00529, EC 2.7.7.4). Catalysed by bifunctional enzyme CysN/CysC: FA04_24965; sulfate adenylyltransferase subunit 1: FA04_03160; sulfate adenylyltransferase subunit 2: FA04_03165, FA04_24960.
* Adenylyl sulfate => 3'-Phosphoadenylyl sulfate. ATP + Adenylyl sulfate <=> ADP + 3'-Phosphoadenylyl sulfate (R00509, EC 2.7.1.25). Catalysed by bifunctional enzyme CysN/CysC: FA04_24965.

Modules complete in this genome
* De novo purine biosynthesis, PRPP + glutamine => IMP (M00048)
* Adenine ribonucleotide biosynthesis, IMP => ADP,ATP (M00049)
* Guanine ribonucleotide biosynthesis, IMP => GDP,GTP (M00050)
* Deoxyribonucleotide biosynthesis, ADP/GDP/CDP/UDP => dATP/dGTP/dCTP/dUTP (M00053)
* PRPP biosynthesis, ribose-5P => PRPP (M00005)
* Guanine ribonucleotide degradation, GMP => Urate (M00959)
* Adenine ribonucleotide degradation, AMP => Urate (M00958)
